Path2Models BMID000000141633: One carbon pool by folate
Organism: Gloeobacter violaceus (strain PCC 7421)
26 reactions and 19 genes.
The model assigns no subsystems; reactions are grouped by the KEGG pathway of their KEGG reaction, so a group may be only a fragment of its pathway. Arrows are two-way because the pipeline did not curate directions.

reaction | equation | compartment | EC | gene rule | PMID
MNXR16754_i: 5,10-methylenetetrahydrofolate,NADPH:dUMP C-methyltransferase | H(+) + (6R)-5,10-methylenetetrahydrofolate + dUMP + NADPH ⇌ dTMP + NADP(+) + (6S)-5,6,7,8-tetrahydrofolate | intracellular | 2.1.1.148 | glr2321 or MetaCyc_GH9A_2348_MONOMER | -
MNXR5095_i: 5,10-Methylenetetrahydrofolate:dUMP C-methyltransferase | (6R)-5,10-methylenetetrahydrofolate + dUMP ⇌ dTMP + dihydrofolate(2-) | intracellular | 2.1.1.45 | - | -
MNXR14705_i: 5,6,7,8-tetrahydrofolate:NAD+ oxidoreductase | H(+) + NADH(2-) + dihydrofolate(2-) ⇌ (6S)-5,6,7,8-tetrahydrofolate + NAD(+) | intracellular | 1.5.1.3 | glr2476 | -
MNXR14999_i: dihydrofolate:NAD+ oxidoreductase | H(+) + NADH(2-) + folate ⇌ dihydrofolate(2-) + NAD(+) | intracellular | 1.5.1.3 | glr2476 | -
MNXR1561_i: 5,6,7,8-tetrahydrofolate:NADP+ oxidoreductase | H(+) + dihydrofolate(2-) + NADPH ⇌ NADP(+) + (6S)-5,6,7,8-tetrahydrofolate | intracellular | 1.5.1.3 | glr2476 or MetaCyc_GH9A_2507_MONOMER | -
MNXR2269_i: dihydrofolate:NADP+ oxidoreductase | H(+) + NADPH + folate ⇌ dihydrofolate(2-) + NADP(+) | intracellular | 1.5.1.3 | glr2476 | -
MNXR3642_i: 5,10-methylenetetrahydrofolate:NADP+ oxidoreductase | (6R)-5,10-methylenetetrahydrofolate + NADP(+) ⇌ (6R)-5,10-methenyltetrahydrofolate + NADPH | intracellular | 1.5.1.5 | gll1884 or MetaCyc_GH9A_1907_MONOMER | -
MNXR15637_i: R04326 | H2O + N(1)-(5-phospho-D-ribosyl)glycinamide(1-) + (6R)-5,10-methenyltetrahydrofolate ⇌ 2 H(+) + N(2)-formyl-N(1)-(5-phospho-D-ribosyl)glycinamide(2-) + (6S)-5,6,7,8-tetrahydrofolate | intracellular | 2.1.2.2 | gvip199 | -
MNXR2551_i: 10-Formyltetrahydrofolate:5'-phosphoribosylglycinamide formyltransferase | H(+) + N(2)-formyl-N(1)-(5-phospho-D-ribosyl)glycinamide(2-) + (6S)-5,6,7,8-tetrahydrofolate ⇌ 10-formyltetrahydrofolate(2-) + N(1)-(5-phospho-D-ribosyl)glycinamide(1-) | intracellular | 2.1.2.2 | gvip199 or gvip060 or MetaCyc_GH9A_1415_MONOMER | -
MNXR588_i: 10-Formyltetrahydrofolate:5'-phosphoribosyl-5-amino-4-imidazolecarboxamide formyltransferase | 10-formyltetrahydrofolate(2-) + 5-amino-1-(5-phospho-D-ribosyl)imidazole-4-carboxamide(2-) ⇌ 5-formamido-1-(5-phospho-D-ribosyl)imidazole-4-carboxamide(2-) + (6S)-5,6,7,8-tetrahydrofolate | intracellular | 2.1.2.3 | gvip060 or gvip199 or MetaCyc_GH9A_563_MONOMER | -
MNXR2619_i: 5,10-Methylenetetrahydrofolate:glycine hydroxymethyltransferase | (6R)-5,10-methylenetetrahydrofolate + H2O + glycine ⇌ L-serine + (6S)-5,6,7,8-tetrahydrofolate | intracellular | 2.1.2.1 | gvip567 or glr3530 or MetaCyc_GH9A_4421_MONOMER | -
MNXR55550_i: S-aminomethyldihydrolipoylprotein:(6S)-tetrahydrofolate aminomethyltransferase (ammonia-forming) | NH4(+) + dihydrolipoylprotein + (6R)-5,10-methylenetetrahydrofolate ⇌ (6S)-5,6,7,8-tetrahydrofolate + S(8)-aminomethyldihydrolipoylprotein | intracellular | 2.1.2.10 | glr3530 or gvip567 | -
MNXR3495_i: 5-Methyltetrahydrofolate:L-homocysteine S-methyltransferase | L-methionine zwitterion + (6S)-5,6,7,8-tetrahydrofolate ⇌ homocysteine zwitterion + 5-methyltetrahydrofolate(2-) | intracellular | 2.1.1.13, 2.1.1.14 | gvip051 or MetaCyc_GH9A_480_MONOMER | -
MNXR8683_i: 5-methyltetrahydrofolate:ferredoxin oxidoreductase | 2 H(+) + 2 reduced ferredoxin + (6R)-5,10-methylenetetrahydrofolate ⇌ 2 oxidized ferredoxin + 5-methyltetrahydrofolate(2-) | intracellular | 1.5.7.1 | - | -
MNXR15078_i: Trimethylsulfonium:tetrahydrofolate N-methyltransferase | H(+) + 5-methyltetrahydrofolate(2-) + dimethyl sulfide ⇌ trimethylsulfonium + (6S)-5,6,7,8-tetrahydrofolate | intracellular | 2.1.1.19 | - | -
MNXR2317_i: 10-Formyltetrahydrofolate amidohydrolase | H2O + 10-formyltetrahydrofolate(2-) ⇌ H(+) + formate + (6S)-5,6,7,8-tetrahydrofolate | intracellular | 3.5.1.10 | gll4325 or MetaCyc_GH9A_4377_MONOMER | -
MNXR2319_i: Formate:tetrahydrofolate ligase (ADP-forming) | ATP + formate + (6S)-5,6,7,8-tetrahydrofolate ⇌ 10-formyltetrahydrofolate(2-) + ADP + phosphate | intracellular | 3.5.4.9, 6.3.4.3 | gvip060 or gvip199 | -
MNXR3641_i: 5,10-Methenyltetrahydrofolate 5-hydrolase (decyclizing) | H2O + (6R)-5,10-methenyltetrahydrofolate ⇌ H(+) + 10-formyltetrahydrofolate(2-) | intracellular | 3.5.4.9, 6.3.4.3 | gll1884 | -
MNXR55425_i: 10-Formyltetrahydrofolate:L-methionyl-tRNA N-formyltransferase | (6S)-5,6,7,8-tetrahydrofolate + N-formylmethionyl-tRNA(fMet) ⇌ 10-formyltetrahydrofolate(2-) + Met-tRNA(Met) | intracellular | 2.1.2.9 | gvip252 | -
MNXR14706_i: 5,6,7,8-tetrahydrofolate:NAD+ oxidoreductase | 2 H(+) + 2 NADH(2-) + folate ⇌ (6S)-5,6,7,8-tetrahydrofolate + 2 NAD(+) | intracellular | 1.5.1.3 | glr2476 | -
MNXR3643_i: 5,10-methylenetetrahydrofolate:NAD+ oxidoreductase | (6R)-5,10-methylenetetrahydrofolate + NAD(+) ⇌ NADH(2-) + (6R)-5,10-methenyltetrahydrofolate | intracellular | 1.5.1.15, 1.5.1.5 | gll1884 | -
MNXR55443_i: 5-Formyltetrahydrofolate cyclo-ligase (ADP-forming) | H(+) + ATP + 5-Formyltetrahydrofolate ⇌ H(+) + (6R)-5,10-methenyltetrahydrofolate + ADP + phosphate | intracellular | 6.3.3.2 | glr0759 | -
MNXR55428_i: S-Aminomethyldihydrolipoylprotein:(6S)-tetrahydrofolate aminomethyltransferase (ammonia-forming) | H2O + (6R)-5,10-methenyltetrahydrofolate ⇌ H(+) + 5-Formyltetrahydrofolate | intracellular | 2.1.2.10 | glr3530 | -
MNXR3644_i: 5-methyltetrahydrofolate:NAD+ oxidoreductase | H(+) + NADH(2-) + (6R)-5,10-methylenetetrahydrofolate ⇌ 5-methyltetrahydrofolate(2-) + NAD(+) | intracellular | 1.5.1.20 | - | -
MNXR14707_i: 5,6,7,8-tetrahydrofolate:NADP+ oxidoreductase | 2 H(+) + 2 NADPH + folate ⇌ 2 NADP(+) + (6S)-5,6,7,8-tetrahydrofolate | intracellular | 1.5.1.3 | glr2476 | -
MNXR14750_i: 5,10-Methylenetetrahydrofolate:D-alanine 2-hydroxymethyltransferase | D-alanine zwitterion + (6R)-5,10-methylenetetrahydrofolate + H2O ⇌ 2-methylserine zwitterion + (6S)-5,6,7,8-tetrahydrofolate | intracellular | 2.1.2.7 | glr3530 or gvip567 | -

Genes: gvip199, gvip060, MetaCyc_GH9A_1415_MONOMER, MetaCyc_GH9A_563_MONOMER, glr2321, MetaCyc_GH9A_2348_MONOMER, gvip567, glr3530, MetaCyc_GH9A_4421_MONOMER, gvip051, MetaCyc_GH9A_480_MONOMER, gll4325, MetaCyc_GH9A_4377_MONOMER, glr2476, MetaCyc_GH9A_2507_MONOMER, gll1884, MetaCyc_GH9A_1907_MONOMER, glr0759, gvip252